Purine catabolism in Staphylococcus aureus M0580
Subsystem of AGORA2 Staphylococcus aureus M0580, a genome-scale metabolic model of Staphylococcus aureus M0580, version 2.01. It holds 10 reactions and 9 genes.

reaction | equation | compartment | EC | gene rule | PMID
5aizc decarboxylase | 5-amino-1-(5-phospho-D-ribosyl)imidazole-4-carboxylate + H+ -> 5-amino-1-(5-phospho-D-ribosyl)imidazole + CO2 | cytosol | 4.1.1.21 | (U1Y_RS04795 and U1Y_RS04800) or U1Y_RS04800 or U1Y_RS04795 | -
adenosine hydrolase | Adenosine + H2O -> Adenine + D-ribose | cytosol | 3.2.2.8 | U1Y_RS14395 | -
Purine-Nucleoside Phosphorylase (Deoxyadenosine) | 2-deoxyadenosine + phosphate <-> 2-Deoxy-D-ribose 1-phosphate + Adenine | cytosol | 2.4.2.1 | U1Y_RS13870 or U1Y_RS10430 | -
Purine-Nucleoside Phosphorylase (Deoxyguanosine) | Deoxyguanosine + phosphate <-> 2-Deoxy-D-ribose 1-phosphate + Guanine | cytosol | 2.4.2.1, 2.4.2.4 | U1Y_RS13870 or U1Y_RS10430 | -
Purine-Nucleoside Phosphorylase (Deoxyinosine) | Deoxyinosine + phosphate <-> 2-Deoxy-D-ribose 1-phosphate + Hypoxanthine | cytosol | 2.4.2.1, 2.4.2.4 | U1Y_RS10430 or U1Y_RS13870 | -
Purine-Nucleoside Phosphorylase (Inosine) | Inosine + phosphate <-> Hypoxanthine + alpha-D-Ribose 1-phosphate | cytosol | 2.4.2.1, 2.4.2.15 | U1Y_RS13870 or U1Y_RS10430 | -
Purine-Nucleoside Phosphorylase (Guanosine) | Guanosine + phosphate <-> Guanine + alpha-D-Ribose 1-phosphate | cytosol | 2.4.2.1, 2.4.2.15 | U1Y_RS10430 or U1Y_RS13870 | -
5-Nucleotidase (IMP) | H2O + IMP -> Inosine + phosphate | cytosol | 3.1.3.5, 3.1.3.99 | U1Y_RS13375 | -
xanthine phosphoribosyltransferase | 5-Phospho-alpha-D-ribose 1-diphosphate + Xanthine -> Diphosphate + Xanthosine 5-phosphate | cytosol | 2.4.2.22, 2.4.2.8 | 1158688.3.2205.peg | -
Xanthine phosphoribosyltransferase, reversible | Diphosphate + Xanthosine 5-phosphate <-> 5-Phospho-alpha-D-ribose 1-diphosphate + Xanthine | cytosol | 2.4.2.22, 2.4.2.8 | U1Y_RS15575 or U1Y_RS15090 | -